De Novo Triacylglycerol Biosynthesis TG(8:0/i-24:0/a-21:0) (PW147810)

Organism: Mus musculus
Category: Metabolic
Propagated by homology from PW038754

Description:
A triglyceride (TG, triacylglycerol, TAG, or triacylglyceride) is an ester derived from glycerol and three fatty acids. Triglycerides are the main constituents of body fat in humans and other animals, as well as vegetable fat. They are also present in the blood to enable the bidirectional transference of adipose fat and blood glucose from the liver, and are a major component of human skin oils. (Wikipedia) De novo biosynthesis of triglycerides is also known as the phosphatidic acid pathway, and it is mainly associated with the liver and adipose tissue. All membrane-localized enzymes are coloured dark green in the image. First, dihydroxyacetone phosphate (or glycerone phosphate) from glycolysis is used by the cytosolic enzyme glycerol-3-phosphate dehydrogenase [NAD(+)] to synthesize sn-glycerol 3-phosphate. Second, the mitochondrial outer membrane enzyme glycerol-3-phosphate acyltransferase esterifies an acyl-group to the sn-1 position of sn-glycerol 3-phosphate to form 1-acyl-sn-glycerol 3-phosphate (lysophosphatidic acid or LPA). The next three steps are localized to the endoplasmic reticulum membrane. The enzyme 1-acyl-sn-glycerol-3-phosphate acyltransferase converts LPA into phosphatidic acid (1,2-diacyl-sn-glycerol 3-phosphate) by esterifying an acyl-group to the sn-2 position of the glycerol backbone. Next, magnesium-dependent phosphatidate phosphatase catalyzes the conversion of phosphatidic acid into diacylglycerol. Last, the enzyme diacylglycerol O-acyltransferase synthesizes triacylglycerol from diacylglycerol and a fatty acyl-CoA.

Reactions among these elements:
1. Dihydroxyacetone phosphate + NADH => Glycerol 3-phosphate + NAD; enzyme: Glycerol-3-phosphate dehydrogenase [NAD(+)], cytoplasmic (Gpd1)
2. Octanoyl-CoA + Glycerol 3-phosphate => Coenzyme A + LysoPA(8:0/0:0); enzyme: Glycerol-3-phosphate acyltransferase (Gpam)
3. LysoPA(8:0/0:0) + Isotetracosanoyl-CoA => Coenzyme A + PA(8:0/i-24:0); enzyme: 1-Acyl-sn-glycerol-3-phosphate acyltransferase (Agpat2)
4. PA(8:0/i-24:0) + Water => DG(8:0/i-24:0/0:0) + Phosphate; enzyme: Phosphatidate phosphatase (Lpin1)
5. DG(8:0/i-24:0/0:0) + Anteisoheneicosanoyl-CoA => TG(8:0/i-24:0/a-21:0) + Coenzyme A; enzyme: Diacylglycerol O-acyltransferase

Proteins:
Glycerol-3-phosphate dehydrogenase [NAD(+)], cytoplasmic (Gpd1, P13707)

Metabolites:
Anteisoheneicosanoyl-CoA; Coenzyme A; DG(8:0/i-24:0/0:0); Dihydroxyacetone phosphate; Glycerol 3-phosphate; Hydrogen Ion; Isotetracosanoyl-CoA; LysoPA(8:0/0:0); NAD; NADH; Octanoyl-CoA; PA(8:0/i-24:0); Phosphate; TG(8:0/i-24:0/a-21:0); Water